One subsystem of AGORA2 Salmonella enterica subsp enterica serovar Newport str CVM 33953, a genome-scale metabolic model of Salmonella enterica subsp enterica serovar Newport str CVM 33953, version 2.01: 21 reactions and 39 genes.

1. Aminoacetone:Oxygen Oxidoreductase (Deaminating) (Flavin-Containing), EC 1.4.3.21, 1.4.3.4, 1.4.3.6
   ammonioacetone + Water + O2 => Hydrogen peroxide + methylglyoxal + Ammonium  (cytosol)
   Genes: WP_001094307.1

2. aspartate kinase, irreversible
   L-aspartate + ATP => 4-Phospho-L-aspartate + ADP  (cytosol)
   Genes: 789645.3.1327.peg or 789645.3.3305.peg or 789645.3.4073.peg

3. aspartate-semialdehyde dehydrogenase, EC 1.2.1.11
   L-Aspartate 4-semialdehyde + Nicotinamide adenine dinucleotide phosphate + hydrogenphosphate <=> 4-Phospho-L-aspartate + proton + Nicotinamide adenine dinucleotide phosphate - reduced  (cytosol)
   Genes: 789645.3.3209_2.peg or 789645.3.854_2.peg

4. Choline sulfate sulfohydrolase, EC 3.1.6.6
   Choline sulfate + Water => Choline + proton + sulfate  (cytosol)
   Genes: SEEN953_RS45565

5. choline dehydrogenase, EC 1.1.1.-, 1.1.1.1
   Choline + Nicotinamide adenine dinucleotide => betaine aldehyde + proton + Nicotinamide adenine dinucleotide - reduced  (cytosol)
   Genes: WP_000864928.1 or SEEN953_RS24710 or WP_000152557.1 or SEEN953_RS33065 or SEEN953_RS42000 or SEEN953_RS41120

6. homoserine dehydrogenase (NADH), EC 1.1.1.3
   L-homoserine + Nicotinamide adenine dinucleotide <=> L-Aspartate 4-semialdehyde + proton + Nicotinamide adenine dinucleotide - reduced  (cytosol)
   Genes: 789645.3.1327_1.peg or 789645.3.3305_1.peg

7. homoserine dehydrogenase (NADPH), EC 1.1.1.3
   L-homoserine + Nicotinamide adenine dinucleotide phosphate <=> L-Aspartate 4-semialdehyde + proton + Nicotinamide adenine dinucleotide phosphate - reduced  (cytosol)
   Genes: 789645.3.1327.peg or 789645.3.3305.peg

8. homoserine kinase, EC 2.7.1.39
   ATP + L-homoserine => ADP + proton + O-phosphonato-L-homoserine(2-)  (cytosol)
   Genes: 789645.3.3306_6.peg

9. Threonine Synthase, EC 4.2.3.1
   Water + O-phosphonato-L-homoserine(2-) => hydrogenphosphate + L-threonine  (cytosol)
   Genes: 789645.3.3307.peg

10. Threonine aldolase
   L-threonine => Acetaldehyde + Glycine  (cytosol)
   Genes: 789645.3.144.peg

11. glycine-cleavage complex, EC 1.4.4.2
   Glycine + proton + Lipoylprotein => S-Aminomethyldihydrolipoylprotein + Carbon dioxide  (cytosol)
   Genes: SEEN953_RS26120 or WP_001266937.1

12. glycine cleavage complex, EC 2.1.2.10
   S-Aminomethyldihydrolipoylprotein + 5,6,7,8-Tetrahydrofolate => Dihydrolipolprotein + 5,10-Methylenetetrahydrofolate + Ammonium  (cytosol)
   Genes: (SEEN953_RS26130 and SEEN953_RS26125) or (SEEN953_RS35995 or WP_001028593.1)

13. glycine-cleavage complex, EC 1.8.1.4
   Dihydrolipolprotein + Nicotinamide adenine dinucleotide => proton + Lipoylprotein + Nicotinamide adenine dinucleotide - reduced  (cytosol)
   Genes: (SEEN953_RS26125 and SEEN953_RS26120) or (SEEN953_RS26125 and unknown genes or WP_000972957.1

14. Glycine Hydroxymethyltransferase, Reversible, EC 2.1.2.1
   L-serine + 5,6,7,8-Tetrahydrofolate <=> Glycine + Water + 5,10-Methylenetetrahydrofolate  (cytosol)
   Genes: 789645.3.3412.peg

15. glycine C-acetyltransferase irreversible
   Acetyl-CoA + Glycine => L-2-amino-3-oxobutanoic acid + Coenzyme A  (cytosol)
   Genes: 789645.3.4563_4.peg

16. L-threonine dehydrogenase, EC 1.1.1.103
   Nicotinamide adenine dinucleotide + L-threonine => L-2-amino-3-oxobutanoic acid + proton + Nicotinamide adenine dinucleotide - reduced  (cytosol)
   Genes: 789645.3.4562.peg

17. L-Threonine Deaminase, EC 4.3.1.19
   L-threonine => 2-Oxobutanoate + Ammonium  (cytosol)
   Genes: 789645.3.4755_3.peg or 789645.3.602_2.peg

18. O-carbamoyl-L-serine ammonia-lyase (decarboxylating; pyruvate-forming)
   Water + proton + O-Carbamoyl-L-serine <=> Carbon dioxide + 2 Ammonium + Pyruvate  (cytosol)
   Genes: WP_000624274.1 or WP_001532999.1 or WP_000626384.1

19. Phosphoserine Transaminase, EC 2.6.1.52
   3-phosphonatooxypyruvate(3-) + L-glutamate => 2-Oxoglutarate + O-Phospho-L-serine  (cytosol)
   Genes: 789645.3.4301_2.peg

20. Phosphoserine Phosphatase (L-Serine), EC 3.1.3.3
   Water + O-Phospho-L-serine => hydrogenphosphate + L-serine  (cytosol)
   Genes: 789645.3.2033_4.peg or 789645.3.3282_4.peg or 789645.3.3283_4.peg

21. d_Serine deaminase, EC 4.3.1.18
   D-serine => Ammonium + Pyruvate  (cytosol)
   Genes: WP_000427999.1 or SEEN953_RS46190

Genes: WP_001094307.1, 789645.3.3209_2.peg, 789645.3.854_2.peg, 789645.3.1327.peg, 789645.3.3305.peg, 789645.3.4073.peg, WP_000864928.1, SEEN953_RS24710, WP_000152557.1, SEEN953_RS33065, SEEN953_RS42000, SEEN953_RS41120, SEEN953_RS45565, SEEN953_RS26120, WP_001266937.1, SEEN953_RS26130, SEEN953_RS26125, SEEN953_RS35995, WP_001028593.1, WP_000972957.1, 789645.3.3412.peg, 789645.3.4563_4.peg, 789645.3.1327_1.peg, 789645.3.3305_1.peg, 789645.3.3306_6.peg, WP_000624274.1, WP_001532999.1, WP_000626384.1, 789645.3.4301_2.peg, 789645.3.2033_4.peg, 789645.3.3282_4.peg, 789645.3.3283_4.peg, WP_000427999.1, SEEN953_RS46190, 789645.3.144.peg, 789645.3.4562.peg, 789645.3.4755_3.peg, 789645.3.602_2.peg, 789645.3.3307.peg

Subsystem: Glycine, serine, alanine, and threonine metabolism